Model Exported from COBRA Toolbox (turnbaughlab/2022_Elenta_metabolicReconstructions): Urea cycle
Organism: an organism or community that the file does not name
7 reactions and 18 genes.

1. N-acetylglutamate synthase (ACGS), EC 2.3.1.1
   Acetyl-CoA + L-glutamate -> N-acetyl-L-glutamate(2-) + CoA + H+  (cytoplasm)
   Genes: Eggerthella_lenta_ATCC25559.CDS.1762 or Eggerthella_lenta_ATCC25559.CDS.2703_CDS or Eggerthella_lenta_ATCC25559.CDS.1762_CDS or Eggerthella_lenta_ATCC25559.CDS.2703

2. N-acetyl-g-glutamyl-phosphate reductase (AGPR), EC 1.2.1.38
   2-acetamido-5-oxopentanoate + NADP+ + phosphate <-> N-acetyl-L-gamma-glutamyl phosphate(3-) + H+ + NADPH  (cytoplasm)
   Genes: Eggerthella_lenta_ATCC25559.CDS.1761 or Eggerthella_lenta_ATCC25559.CDS.1761_CDS

3. L-Glutamate 5-Semialdehyde Dehydratase (Spontaneous) (G5SADs)
   L-Glutamate 5-semialdehyde -> 1-Pyrroline-5-carboxylate + H2O + H+  (cytoplasm)

4. Glycine Amidinotransferase, Cytosolic (GLYAMDTRc), EC 2.1.4.1
   L-arginine + Glycine <-> guanidinoacetic acid + Ornithine  (cytoplasm)
   Genes: Eggerthella_lenta_ATCC25559.CDS.2660_CDS or Eggerthella_lenta_ATCC25559.CDS.2660

5. ornithine carbamoyltransferase (OCBT), EC 2.1.3.3
   Carbamoyl phosphate + Ornithine <-> L-citrulline + H+ + phosphate  (cytoplasm)
   Genes: Eggerthella_lenta_ATCC25559.CDS.976 or Eggerthella_lenta_ATCC25559.CDS.3390 or Eggerthella_lenta_ATCC25559.CDS.1070_CDS or Eggerthella_lenta_ATCC25559.CDS.1070 or Eggerthella_lenta_ATCC25559.CDS.3390_CDS or Eggerthella_lenta_ATCC25559.CDS.976_CDS

6. Ornithine Decarboxylase (ORNDC), EC 4.1.1.17
   H+ + Ornithine -> CO2 + Putrescine  (cytoplasm)
   Genes: Eggerthella_lenta_ATCC25559.CDS.2294 or Eggerthella_lenta_ATCC25559.CDS.2294_CDS or Eggerthella_lenta_ATCC25559.CDS.1366 or Eggerthella_lenta_ATCC25559.CDS.1366_CDS

7. ACODAr
   N(2)-acetyl-L-ornithine + H2O <-> acetate + Ornithine  (cytoplasm)